sf301 (PaulineGHG/aucomana): pyruvate fermentation to hexanol (engineered)
Organism: an organism or community that the file does not name
6 reactions and 6 genes.

- 2 an oxidized ferredoxin [iron-sulfur] cluster + pyruvate + coenzyme A <=> acetyl-CoA + CO2 + H+ + 2 a reduced ferredoxin [iron-sulfur] cluster in the cytosol. pyruvate oxidoreductase, encoded by SF0994.
- 2 acetyl-CoA <=> coenzyme A + acetoacetyl-CoA in the cytosol. Acetyl-CoA:acetyl-CoA C-acetyltransferase, encoded by (SF2854) or (SF2420) or (SF3921).
- (S)-3-hydroxybutanoyl-CoA + NAD+ <=> acetoacetyl-CoA + NADH + H+ in the cytosol. (S)-3-Hydroxybutanoyl-CoA:NAD+ oxidoreductase, encoded by (SF2419) or (SF3922).
- butanoyl-CoA + acetyl-CoA <=> 3-oxohexanoyl-CoA + coenzyme A in the cytosol. Acetyl-CoA:acetyl-CoA C-acetyltransferase, encoded by (SF2854) or (SF2420) or (SF3921).
- (S)-3-hydroxyhexanoyl-CoA + NAD+ <=> 3-oxohexanoyl-CoA + NADH + H+ in the cytosol. (S)-Hydroxyhexanoyl-CoA:NAD+ oxidoreductase, encoded by (SF2419) or (SF3922).
- (S)-3-hydroxybutanoyl-CoA <=> H2O + crotonyl-CoA in the cytosol. (S)-3-hydroxybutanoyl-CoA dehydrogenase, encoded by SF2419.